One subsystem of iAalg (maureencarey/paradigm), a genome-scale metabolic model of an organism or community that the file does not name: 3 reactions.
The model file names no subsystems; reactions are grouped by the subsystem or pathway that their identifiers have in BiGG, VMH, KEGG or MetaCyc, so a group may be only a fragment of its pathway.

reaction | equation | compartment | EC | gene rule | PMID
Dihydrofolate:NAD+ oxidoreductase | Folate + H+ + NADH → 7,8-Dihydrofolate + NAD+ | cytoplasm | 1.5.1.3 | - | -
5,6,7,8-Tetrahydrofolate:NAD+ oxidoreductase | Folate + 2 H+ + 2 NADH → 2 NAD+ + 5,6,7,8-Tetrahydrofolate | cytoplasm | 1.5.1.3 | - | -
5,6,7,8-Tetrahydrofolate:NADP+ oxidoreductase | Folate + 2 H+ + 2 NADPH → 2 NADP+ + 5,6,7,8-Tetrahydrofolate | cytoplasm | 1.5.1.3 | - | -

Subsystem: Folate biosynthesis